One subsystem of AGORA 1.03 Anaerobaculum hydrogeniformans OS1, ATCC BAA-1850, a genome-scale metabolic model of Anaerobaculum hydrogeniformans OS1, ATCC BAA-1850: 4 reactions and 4 genes.

reaction | equation | compartment | EC | gene rule | PMID
(5-Glutamyl)-peptide:amino-acid 5-glutamyltransferase | L-3-Cyanoalanine + L-glutamate(1-) + H+ <=> gamma-Glutamyl-beta-cyanoalanine + H2O | cytosol | - | 592015.5.peg.1359 | -
(5-Glutamyl)-peptide:amino-acid 5-glutamyltransferase | L-3-Cyanoalanine + L-glutamate(1-) + 2 H+ => gamma-Glutamyl-3-aminopropiononitrile + CO2 + H2O | cytosol | - | 592015.5.peg.1359 | -
Alanyl Aminopeptidase (Cys-Gly) | L-cysteinylglycine + H2O => L-cysteine + Glycine | cytosol | 3.4.11.1, 3.4.11.2, 3.4.11.23 | 592015.5.peg.1077 or 592015.5.peg.1550 or 592015.5.peg.1900 | -
Gamma-glutamyltransferase | L-cysteinylglycine + L-glutamate(1-) => Reduced glutathione + H2O | cytosol | - | 592015.5.peg.1359 | -

Subsystem: Glutathione metabolism